L-arginine biosynthesis IV (archaebacteria) in an organism or community that the file does not name
Subsystem of miBC2022_Anaerotardibacter_muris_CLA_AA_M13-draft (thh32/MiMiC2), a genome-scale metabolic model of an organism or community that the file does not name. It holds 6 reactions and 8 genes.

reaction | equation | compartment | EC | gene rule | PMID
Carbamoyl-phosphate:L-ornithine carbamoyltransferase | Ornithine + Carbamoylphosphate <-> H+ + Phosphate + Citrulline | cytosol | 2.1.3.3 | NODE_3_length_236490_cov_50.923722_78265_79242 | -
L-Citrulline:L-aspartate ligase (AMP-forming) | ATP + L-Aspartate + Citrulline -> 2 H+ + AMP + PPi + L-Argininosuccinate | cytosol | 6.3.4.5 | NODE_1_length_475860_cov_74.251346_391893_390994 or NODE_4_length_184267_cov_51.118079_79054_78269 or NODE_2_length_297936_cov_54.711142_30858_29686 | -
2-(Nomega-L-arginino)succinate arginine-lyase (fumarate-forming) | L-Argininosuccinate <-> Fumarate + L-Arginine | cytosol | 4.3.2.1 | NODE_2_length_297936_cov_54.711142_29623_28274 | -
N2-Acetyl-L-ornithine:2-oxoglutarate aminotransferase | 2-Oxoglutarate + N-Acetylornithine <-> L-Glutamate + 2-Acetamido-5-oxopentanoate | cytosol | 2.6.1.11, 2.6.1.69 | NODE_2_length_297936_cov_54.711142_32417_31260 | -
N-acetyl-L-glutamate-5-semialdehyde:NADP+ 5-oxidoreductase (phosphrylating) | Phosphate + NADP + 2-Acetamido-5-oxopentanoate <-> H+ + NADPH + n-acetylglutamyl-phosphate | cytosol | 1.2.1.38 | NODE_2_length_297936_cov_54.711142_35968_34922 | -
ATP:N-acetyl-L-glutamate 5-phosphotransferase | ATP + N-Acetyl-L-glutamate <-> ADP + n-acetylglutamyl-phosphate | cytosol | 2.7.2.8 | NODE_2_length_297936_cov_54.711142_33393_32563 | -